One subsystem of genome-scale metabolic model for Pseudomonas aeruginosa PAO1 (medeirosfilho1/Integration-paeruginosa), a genome-scale metabolic model of Pseudomonas aeruginosa PAO1: 4 reactions and 3 genes.

- H2O + (S)-Allantoin => H+ + Allantoate in the cytosol. Allantoin amidohydrolase (EC 3.5.2.5), encoded by PA1517. PROTEIN_ASSOCIATION: PA1517
PROTEIN_CLASS: 3.5.2.5
SOURCE: iMO1056
DGR: -8.49
DGR_ERROR: 1.53
KEGG: R02424|R02425
METACYC: null
BIGG: ALLTN|ALLTNr|DAL1
IMO1056: ALLTN
KEGG_PATHWAY: null
METACYC_PATHWAY: null
MODELSEED_PATHWAY: Scenario:Allantoin Utilization/Glyoxylate to Glycerate3P;Scenario:Allantoin Utilization/Allantoin to Glyoxylate
REFERENCES: null
- H2O + Allantoate <=> Urea + Ureidoglycolate in the cytosol. Allantoate amidinohydrolase (EC 3.5.3.4), encoded by alc. PROTEIN_ASSOCIATION: Alc
PROTEIN_CLASS: 3.5.3.4
SOURCE: iMO1056|Opt208964
DGR: 10.95
DGR_ERROR: 1.19
KEGG: R02422
METACYC: ALLANTOICASE-RXN.c
BIGG: ALLTAH|ALLTAHr|DAL2
IMO1056: ALLTAH
KEGG_PATHWAY: Purine metabolism
METACYC_PATHWAY: ALLANTOINDEG-PWY|AMINE-DEG|AROMATIC-COMPOUNDS-DEGRADATION|Allantoin-degradation|Degradation|P165-PWY|PWY-5694|PWY-5697|URDEGR-PWY|Urate-Degradation
MODELSEED_PATHWAY: Scenario:Allantoin Utilization/Glyoxylate to Glycerate3P;Scenario:Allantoin Utilization/Allantoin to Glyoxylate
REFERENCES: null
- H2O + 2 H+ + Ureidoglycolate => CO2 + 2 NH3 + Glyoxalate in the cytosol. Ureidoglycolate amidohydrolase (decarboxylating) (EC 3.5.1.116, 3.5.3.19), encoded by PA1514. PROTEIN_ASSOCIATION: PA1514
PROTEIN_CLASS: 3.5.1.116
SOURCE: iMO1056|Opt208964
DGR: -1.51
DGR_ERROR: 1.58
KEGG: R00469
METACYC: UREIDOGLYCOLATE-HYDROLASE-RXN.c
BIGG: DAL3
IMO1056: UGLYCH
KEGG_PATHWAY: Purine metabolism
METACYC_PATHWAY: AMINE-DEG|Allantoin-degradation|Degradation|PWY-5692|URDEGR-PWY
MODELSEED_PATHWAY: Scenario:Allantoin Utilization/Glyoxylate to Glycerate3P;Scenario:Allantoin Utilization/Allantoin to Glyoxylate
REFERENCES: null
- H2O + (R)-Allantoin => H+ + Allantoate in the cytosol. (R)-Allantoin amidohydrolase, encoded by PA1517. PROTEIN_ASSOCIATION: PA1517
PROTEIN_CLASS: 3.5.2.5
SOURCE: Curation
DGR: null
DGR_ERROR: null
KEGG: R02424
METACYC: null
BIGG: null
IMO1056: null
KEGG_PATHWAY: null
METACYC_PATHWAY: null
MODELSEED_PATHWAY: null
REFERENCES: null

Genes: PA1514, alc, PA1517

Subsystem: Allantoin degradation